4-deoxy-L-threo-hex-4-enopyranuronate degradation in an organism or community that the file does not name
Subsystem of filtered-Reactions.tbl (DriesClose/Validation-PaRMMoSaHN), a genome-scale metabolic model of an organism or community that the file does not name. It holds 5 reactions and 2 genes.

- ATP + 2-keto-3-deoxygluconate → H+ + ADP + 2-Keto-3-deoxy-6-phosphogluconate in the cytosol. ATP:2-dehydro-3-deoxy-D-gluconate 6-phosphotransferase (EC 2.7.1.178, 2.7.1.45), encoded by KDHFCO_04515.
- 2-Keto-3-deoxy-6-phosphogluconate ⇌ Pyruvate + Glyceraldehyde3-phosphate in the cytosol. 2-dehydro-3-deoxy-D-gluconate-6-phosphate D-glyceraldehyde-3-phosphate-lyase (EC 4.1.2.55, 4.1.2.14), no gene assigned.
- 2-Dehydro-3-deoxy-D-galactonate 6-phosphate ⇌ Pyruvate + Glyceraldehyde3-phosphate in the cytosol. 2-dehydro-3-deoxy-D-galactonate-6-phosphate D-glyceraldehyde-3-phosphate-lyase (pyruvate-forming) (EC 4.1.2.55, 4.1.2.14), no gene assigned.
- (2R)-2-hydroxy-4-oxopentanedioate ⇌ Pyruvate + Glyoxalate in the cytosol. D-4-Hydroxy-2-oxoglutarate glyoxylate-lyase (EC 4.1.2.55, 4.1.2.14), encoded by KDHFCO_03370.
- ATP + 2-keto-3-deoxygluconate → H+ + ADP + 2-Dehydro-3-deoxy-D-galactonate 6-phosphate in the cytosol. ATP:2-dehydro-3-deoxy-D-gluconate 6-phosphotransferase (EC 2.7.1.178, 2.7.1.45), encoded by KDHFCO_04515.